De Novo Triacylglycerol Biosynthesis TG(20:2(11Z,14Z)/18:3(9Z,12Z,15Z)/20:5(5Z,8Z,11Z,14Z,17Z)) (SMP0034634, PW035536)

Organism: Homo sapiens
Category: Metabolite Pathway / Metabolic

Summary
A triglyceride (TG, triacylglycerol, TAG, or triacylglyceride) is an ester derived from glycerol and three fatty acids. Triglycerides are the main constituents of body fat in humans and other animals, as well as vegetable fat. They are also present in the blood to enable the bidirectional transference of adipose fat and blood glucose from the liver, and are a major component of human skin oils. (Wikipedia) De novo biosynthesis of triglycerides is also known as the phosphatidic acid pathway, and it is mainly associated with the liver and adipose tissue. All membrane-localized enzymes are coloured dark green in the image. First, dihydroxyacetone phosphate (or glycerone phosphate) from glycolysis is used by the cytosolic enzyme glycerol-3-phosphate dehydrogenase [NAD(+)] to synthesize sn-glycerol 3-phosphate. Second, the mitochondrial outer membrane enzyme glycerol-3-phosphate acyltransferase esterifies an acyl-group to the sn-1 position of sn-glycerol 3-phosphate to form 1-acyl-sn-glycerol 3-phosphate (lysophosphatidic acid or LPA). The next three steps are localized to the endoplasmic reticulum membrane. The enzyme 1-acyl-sn-glycerol-3-phosphate acyltransferase converts LPA into phosphatidic acid (1,2-diacyl-sn-glycerol 3-phosphate) by esterifying an acyl-group to the sn-2 position of the glycerol backbone. Next, magnesium-dependent phosphatidate phosphatase catalyzes the conversion of phosphatidic acid into diacylglycerol. Last, the enzyme diacylglycerol O-acyltransferase synthesizes triacylglycerol from diacylglycerol and a fatty acyl-CoA.

Reactions and transport
1. NADH + Dihydroxyacetone phosphate + Hydrogen Ion => NAD + Glycerol 3-phosphate; catalyst: Glycerol-3-phosphate dehydrogenase [NAD(+)], cytoplasmic (GPD1)
2. Eicosadienoyl-CoA + Glycerol 3-phosphate => Coenzyme A + LPA(20:2(11Z,14Z)/0:0); catalyst: Glycerol-3-phosphate acyltransferase 1, mitochondrial (GPAM)
3. alpha-Linolenoyl-CoA + LPA(20:2(11Z,14Z)/0:0) => Coenzyme A + PA(20:2(11Z,14Z)/18:3(9Z,12Z,15Z)); catalyst: 1-acyl-sn-glycerol-3-phosphate acyltransferase alpha (AGPAT1)
4. Water + PA(20:2(11Z,14Z)/18:3(9Z,12Z,15Z)) => DG(20:2(11Z,14Z)/18:3(9Z,12Z,15Z)/0:0) + Phosphate; catalyst: Phosphatidate phosphatase LPIN1 (LPIN1)
5. DG(20:2(11Z,14Z)/18:3(9Z,12Z,15Z)/0:0) + Eicosapentaenoyl-CoA => Coenzyme A + TG(20:2(11Z,14Z)/18:3(9Z,12Z,15Z)/20:5(5Z,8Z,11Z,14Z,17Z)); catalyst: Diacylglycerol O-acyltransferase 1 (DGAT1)

Linked pathways
Glycolysis via Dihydroxyacetone phosphate

Proteins
Glycerol-3-phosphate acyltransferase 1, mitochondrial (GPAM, Q9HCL2); Glycerol-3-phosphate dehydrogenase [NAD(+)], cytoplasmic (GPD1, P21695); 1-acyl-sn-glycerol-3-phosphate acyltransferase alpha (AGPAT1, Q99943); Diacylglycerol O-acyltransferase 1 (DGAT1, O75907); Phosphatidate phosphatase LPIN1 (LPIN1, Q14693)

Metabolites
Coenzyme A; DG(20:2(11Z,14Z)/18:3(9Z,12Z,15Z)/0:0); Dihydroxyacetone phosphate; Eicosadienoyl-CoA; Eicosapentaenoyl-CoA; Glycerol 3-phosphate; Hydrogen Ion; LPA(20:2(11Z,14Z)/0:0); NAD; NADH; PA(20:2(11Z,14Z)/18:3(9Z,12Z,15Z)); Phosphate; TG(20:2(11Z,14Z)/18:3(9Z,12Z,15Z)/20:5(5Z,8Z,11Z,14Z,17Z)); Water; alpha-Linolenoyl-CoA

References
PMID 18238778, PMID 21873652, PMID 16214399, PMID 8944226, PMID 24549054, PMID 7772607, PMID 14702039, PMID 17974005